Cardiolipin Biosynthesis CL(18:0/16:1(9Z)/22:5(4Z,7Z,10Z,13Z,16Z)/16:1(9Z)) (SMP0093469, PW094490)

Organism: Rattus norvegicus
Category: Metabolite Pathway / Metabolic

Description:
Cardiolipin (CL) is an important component of the inner mitochondrial membrane where it constitutes about 20% of the total lipid composition. It is essential for the optimal function of numerous enzymes that are involved in mitochondrial energy metabolism (Wikipedia). Cardiolipin biosynthesis occurs mainly in the mitochondria, but there also exists an alternative synthesis route for CDP-diacylglycerol that takes place in the endoplasmic reticulum. This second route may supplement this pathway. All membrane-localized enzymes are coloured dark green in the image. First, dihydroxyacetone phosphate (or glycerone phosphate) from glycolysis is used by the cytosolic enzyme glycerol-3-phosphate dehydrogenase [NAD(+)] to synthesize sn-glycerol 3-phosphate. Second, the mitochondrial outer membrane enzyme glycerol-3-phosphate acyltransferase esterifies an acyl-group to the sn-1 position of sn-glycerol 3-phosphate to form 1-acyl-sn-glycerol 3-phosphate (lysophosphatidic acid or LPA). Third, the enzyme 1-acyl-sn-glycerol-3-phosphate acyltransferase converts LPA into phosphatidic acid (PA or 1,2-diacyl-sn-glycerol 3-phosphate) by esterifying an acyl-group to the sn-2 position of the glycerol backbone. PA is then transferred to the inner mitochondrial membrane to continue cardiolipin synthesis. Fourth, magnesium-dependent phosphatidate cytidylyltransferase catalyzes the conversion of PA into CDP-diacylglycerol. Fifth, CDP-diacylglycerol--glycerol-3-phosphate 3-phosphatidyltransferase synthesizes phosphatidylglycerophosphate (PGP). Sixth, phosphatidylglycerophosphatase and protein-tyrosine phosphatase dephosphorylates PGP to form phosphatidylglycerol (PG). Last, cardiolipin synthase catalyzes the synthesis of cardiolipin by transferring a phosphatidyl group from a second CDP-diacylglycerol to PG. It requires a divalent metal cation cofactor.

Reactions:
1. NADH + Dihydroxyacetone phosphate + Hydrogen Ion => NAD + Glycerol 3-phosphate; enzyme: Glycerol-3-phosphate dehydrogenase [NAD(+)], cytoplasmic (Gpd1l)
2. Stearoyl-CoA + Glycerol 3-phosphate => Coenzyme A + LPA(18:0/0:0); enzyme: Glycerol-3-phosphate acyltransferase 2, mitochondrial (Gpat2)
3. LPA(18:0/0:0) + Palmitoleyl-CoA => Coenzyme A + PA(18:0/16:1(9Z)); enzyme: 1-acylglycerol-3-phosphate O-acyltransferase 1
4. Transport: PA(18:0/16:1(9Z)) [Mitochondrial Outer Membrane] => PA(18:0/16:1(9Z)) [Mitochondrial Inner Membrane]
5. Cytidine triphosphate + PA(18:0/16:1(9Z)) => Pyrophosphate + CDP-DG(18:0/16:1(9Z)); enzyme: Phosphatidate cytidylyltransferase (Cds2); EC 2.7.7.41
6. CDP-DG(18:0/16:1(9Z)) + Glycerol 3-phosphate => Cytidine monophosphate + PGP(18:0/16:1(9Z)); enzyme: CDP-diacylglycerol--glycerol-3-phosphate 3-phosphatidyltransferase (Pgs1); EC 2.7.8.5
7. Water + PGP(18:0/16:1(9Z)) => PG(18:0/16:1(9Z)) + Phosphate; enzyme: Phosphatidylglycerophosphatase and protein-tyrosine phosphatase 1 (Ptpmt1)
8. CDP-DG(22:5(4Z,7Z,10Z,13Z,16Z)/16:1(9Z)) + PG(18:0/16:1(9Z)) => Cytidine monophosphate + CL(18:0/16:1(9Z)/22:5(4Z,7Z,10Z,13Z,16Z)/16:1(9Z)); enzyme: Cardiolipin synthase (CMP-forming) (Crls1)

Linked pathways:
Glycolysis via Dihydroxyacetone phosphate

Proteins:
Phosphatidate cytidylyltransferase (Cds2, G3V8W2); Phosphatidylglycerophosphatase and protein-tyrosine phosphatase 1 (Ptpmt1, G3V7B6); CDP-diacylglycerol--glycerol-3-phosphate 3-phosphatidyltransferase (Pgs1, D4A5W8); Cardiolipin synthase (CMP-forming) (Crls1, Q5U2V5); Glycerol-3-phosphate dehydrogenase [NAD(+)] (Gpd1l, D3ZAP9); Glycerol-3-phosphate acyltransferase 2, mitochondrial (Gpat2, D3ZI76); 1-acylglycerol-3-phosphate O-acyltransferase 1

Metabolites:
CDP-DG(18:0/16:1(9Z)); CDP-DG(22:5(4Z,7Z,10Z,13Z,16Z)/16:1(9Z)); CL(18:0/16:1(9Z)/22:5(4Z,7Z,10Z,13Z,16Z)/16:1(9Z)); Coenzyme A; Cytidine monophosphate; Cytidine triphosphate; Dihydroxyacetone phosphate; Glycerol 3-phosphate; Hydrogen Ion; LPA(18:0/0:0); NAD; NADH; PA(18:0/16:1(9Z)); PG(18:0/16:1(9Z)); PGP(18:0/16:1(9Z)); Palmitoleyl-CoA; Phosphate; Pyrophosphate; Stearoyl-CoA; Water

References:
PMID 15057822, PMID 22673903, PMID 15489334, PMID 15632090